AGORA2 Enterobacter asburiae L1: Folate metabolism
Organism: Enterobacter asburiae L1
21 reactions and 16 genes.

reaction | equation | compartment | EC | gene rule | PMID
ADCS: 4-amino-4-deoxychorismate synthase | chorismate + L-glutamine → 4-amino-4-deoxychorismate + L-glutamate | cytosol | 2.6.1.85 | DI57_RS20225 or DI57_RS06440 or DI57_RS05745 | -
ADCL: 4-aminobenzoate synthase | 4-amino-4-deoxychorismate → 4-Aminobenzoate + H+ + Pyruvate | cytosol | 4.1.3.38 | DI57_RS10230 | -
DHPS: dihydropteroate synthase | 2-Amino-4-hydroxy-6-hydroxymethyl-7,8-dihydropteridine + 4-Aminobenzoate → Dihydropteroate + H2O | cytosol | 2.5.1.15 | DI57_RS21080 | -
DHFS: dihydrofolate synthase | ATP + Dihydropteroate + L-glutamate → ADP + 7,8-Dihydrofolate + H+ + phosphate | cytosol | 6.3.2.12 | DI57_RS03565 and DI57_RS03565 | -
DHFOR2: dihydrofolate reductase | 7,8-Dihydrofolate + NADP+ ⇌ Folate + NADPH | cytosol | 1.5.1.3 | DI57_RS09100 or DI57_RS15055 | -
DHFR: Dihydrofolate Reductase | 7,8-Dihydrofolate + H+ + NADPH ⇌ NADP+ + 5,6,7,8-Tetrahydrofolate | cytosol | 1.5.1.3 | DI57_RS09100 or DI57_RS15055 | -
FPGS_tm: TetrahydrofolateL-glutamate gamma-ligase (ADP-forming) | ATP + L-glutamate + 5,6,7,8-Tetrahydrofolate → ADP + H+ + phosphate + Tetrahydrofolyl-[Glu](2) | cytosol | 6.3.2.17 | DI57_RS03565 and DI57_RS03565 | -
FOLD3: dihydropteroate synthase | 2-Amino-4-hydroxy-6-hydroxymethyl-7,8-dihydropteridine diphosphate + 4-Aminobenzoate → Dihydropteroate + Diphosphate | cytosol | 2.5.1.15 | DI57_RS21080 | -
FPGS7: Folylpolyglutamate Synthetase (10Fthf) | 10-Formyltetrahydrofolate + ATP + 4 L-glutamate → 10-formyltetrahydrofolate-[Glu](5) + ADP + 3 H2O + H+ + phosphate | cytosol | 6.3.2.17 | DI57_RS03565 and DI57_RS03565 | -
AKP1: alkaline phosphatase (Dihydroneopterin) | 7,8-dihydroneopterin 3-triphosphate(4-) + 3 H2O → Dihydroneopterin + 2 H+ + 3 phosphate | cytosol | 3.1.3.1 | DI57_RS13875 | -
DHNPA: dihydroneopterin aldolase | Dihydroneopterin → 2-Amino-4-hydroxy-6-hydroxymethyl-7,8-dihydropteridine + glycolaldehyde | cytosol | 4.1.2.25 | DI57_RS00215 | -
HPPK: 2-amino-4-hydroxy-6-hydroxymethyldihydropteridine diphosphokinase | 2-Amino-4-hydroxy-6-hydroxymethyl-7,8-dihydropteridine + ATP → 2-Amino-4-hydroxy-6-hydroxymethyl-7,8-dihydropteridine diphosphate + AMP + H+ | cytosol | 2.7.6.3 | DI57_RS14620 | -
FTHFCL: 5-Formethyltetrahydrofolate Cyclo-Ligase | 5-formyltetrahydrofolate(2-) + ATP → ADP + 5,10-Methenyltetrahydrofolate + phosphate | cytosol | 6.3.3.2 | DI57_RS00785 | -
MTHFC: Methenyltetrahydrofolate Cyclohydrolase | H2O + 5,10-Methenyltetrahydrofolate ⇌ 10-Formyltetrahydrofolate + H+ | cytosol | 3.5.4.9 | DI57_RS13195 and DI57_RS13195 | -
FTHFD: formyltetrahydrofolate deformylase | 10-Formyltetrahydrofolate + H2O → Formate + H+ + 5,6,7,8-Tetrahydrofolate | cytosol | 3.5.1.10 | DI57_RS06280 | -
MTHFD: Methylenetetrahydrofolate Dehydrogenase (NADP) | 5,10-Methylenetetrahydrofolate + NADP+ ⇌ 5,10-Methenyltetrahydrofolate + NADPH | cytosol | 1.5.1.5 | DI57_RS13195 and DI57_RS13195 | -
METFR: methylenetetrahydrofolate reductase NADPH2 | 5-Methyltetrahydrofolate + NADP+ ⇌ 2 H+ + 5,10-Methylenetetrahydrofolate + NADPH | cytosol | 1.5.1.20 | DI57_RS19040 | -
r0120: GTP 7, 8-8, 9-Dihydrolase | GTP + H2O → Formamidopyrimidine nucleoside triphosphate | cytosol | 3.5.4.16 | DI57_RS04135 | -
r0775: Formamidopyrimidine Nucleoside Triphosphate 7, 8-8, 9-Dihydrolase | Formamidopyrimidine nucleoside triphosphate + H2O → 2,5-Diaminopyrimidine nucleoside triphosphate + Formate + H+ | cytosol | 3.5.4.16 | DI57_RS04135 | -
r0777: GTP 7, 8-8, 9-Dihydrolase | 2,5-Diaminopyrimidine nucleoside triphosphate → 2,5-Diamino-6-(5-triphosphoryl-3,4-trihydroxy-2-oxopentyl)- amino-4-oxopyrimidine | cytosol | 3.5.4.16 | DI57_RS04135 | -
r0708: 2-Amino-4-Hydroxy-6- (Erythro-1, 2, 3-Trihydroxypropyl) Dihydropteridine Triphosphate 7, 8-8, 9-Dihydrolase | 7,8-dihydroneopterin 3-triphosphate(4-) + H2O → 2,5-Diamino-6-(5-triphosphoryl-3,4-trihydroxy-2-oxopentyl)- amino-4-oxopyrimidine | cytosol | 3.5.4.16 | DI57_RS04135 | -

Genes: DI57_RS10230, DI57_RS20225, DI57_RS06440, DI57_RS05745, DI57_RS13875, DI57_RS09100, DI57_RS15055, DI57_RS03565, DI57_RS00215, DI57_RS21080, DI57_RS00785, DI57_RS06280, DI57_RS14620, DI57_RS19040, DI57_RS13195, DI57_RS04135